One subsystem of KBase model GCF_001021935.1, a genome-scale metabolic model of Xanthomonas translucens pv. undulosa: 10 reactions.
The model file names no subsystems; reactions are grouped by the subsystem or pathway that their identifiers have in BiGG, VMH, KEGG or MetaCyc, so a group may be only a fragment of its pathway.

reaction | equation | compartment | EC | gene rule | PMID
LPS heptose kinase I (LPS core synthesis) | ATP + heptosyl-heptosyl-kdo2-lipidA → ADP + 4 H+ + phospho-heptosyl-heptosyl-kdo2-lipidA | cytosol | - | - | -
heptosyltransferase III (LPS core synthesis) | ADP-L-glycero-D-manno-heptose + phospho-heptosyl-heptosyl-kdo2-lipidA → ADP + heptosyl-phospho-heptosyl-heptosyl-kdo2-lipidA | cytosol | - | - | -
LPS heptose kinase II (LPS core synthesis) | ATP + heptosyl-phospho-heptosyl-heptosyl-kdo2-lipidA → ADP + H+ + phospho-heptosyl-phospho-heptosyl-heptosyl-kdo2-lipidA | cytosol | - | - | -
3-deoxy-D-manno-octulosonic acid transferase III (LPS core biosynthesis) | CMP-KDO + phospho-heptosyl-phospho-heptosyl-heptosyl-kdo2-lipidA → CMP + H+ + kdo-phospho-heptosyl-phospho-heptosyl-heptosyl-kdo2-lipidA | cytosol | - | - | -
rhamnosyltransferase I (LPS core biosynthesis) | 4 H+ + dTDP-rhamnose + kdo-phospho-heptosyl-phospho-heptosyl-heptosyl-kdo2-lipidA → dTDP + inner core oligosaccharide lipid A | cytosol | - | - | -
glucosyltransferase I (LPS core synthesis) | UDP-glucose + inner core oligosaccharide lipid A → UDP + 4 H+ + glucosyl-inner core oligosaccharide lipid A | cytosol | - | - | -
galactosyltransferase I (LPS core synthesis) | UDP-glucose + glucosyl-inner core oligosaccharide lipid A → UDP + galactosyl-glucosyl-inner core oligosaccharide lipid A | cytosol | - | - | -
glucosyltransferase II (LPS core synthesis) | UDP-glucose + galactosyl-glucosyl-inner core oligosaccharide lipid A → UDP + glucosyl-galactosyl-glucosyl-inner core oligosaccharide lipid A | cytosol | - | - | -
glucosyltransferase III (LPS core synthesis) | UDP-glucose + glucosyl-galactosyl-glucosyl-inner core oligosaccharide lipid A → UDP + glucosyl-glucosyl-galactosyl-glucosyl-inner core oligosaccharide lipid A | cytosol | - | - | -
heptosyltransferase IV (LPS core synthesis) | ADP-L-glycero-D-manno-heptose + glucosyl-glucosyl-galactosyl-glucosyl-inner core oligosaccharide lipid A → ADP + core oligosaccharide lipid A | cytosol | - | - | -

Subsystem: Lipopolysaccharide Biosynthesis / Recycling